One subsystem of AGORA2 Escherichia coli FRIK1990, a genome-scale metabolic model of Escherichia coli FRIK1990, version 2.01: 12 reactions and 21 genes.

reaction | equation | compartment | EC | gene rule | PMID
S-Alkyl-L-cysteine S-oxide alkyl-sulfenate-lyase | S-Alkyl-L-cysteine S-oxide <=> 2-aminoacrylic acid + Alkyl sulfenate | cytosol | - | ECFRIK1990_RS20545 or WP_001302355.1 | -
thiol-containing-reductant:hydroperoxide oxidoreductase | 2 Aryl thiol + Hydroperoxide <=> Water + alcohol + Oxidized thiol-containing reductant (R-S-S-R) | cytosol | - | WP_001068682.1 or WP_000152320.1 | -
S-Methyl-3-phospho-1-thio-D-glycerate phosphohydrolase | Water + S-Methyl-3-phospho-1-thio-D-glycerate <=> proton + S-Methyl-1-thio-D-glycerate + hydrogenphosphate | cytosol | - | ECFRIK1990_RS22350 or WP_000032691.1 | -
Sulfoacetaldehyde acetyltransferase | hydrogenphosphate + Sulfoacetaldehyde => Acetyl phosphate + proton + Sulfite | cytosol | 2.3.3.15 | ECFRIK1990_RS02000 or WP_001285914.1 | -
sulfite reductase (NADPH2) | 5 proton + 3 Nicotinamide adenine dinucleotide phosphate - reduced + Sulfite => 3 Water + Hydrogen sulfide + 3 Nicotinamide adenine dinucleotide phosphate | cytosol | 1.8.1.2 | 1005478.3.3411_14.peg or 1005478.3.3412_15.peg | -
Thiosulfate thiol sulfurtransferase | 2 Reduced glutathione + thiosulfate(2-) <=> Oxidized glutathione + Hydrogen sulfide + Sulfite | cytosol | - | WP_000144581.1 | -
Thiosulfate Sulfurtransferase | hydrogen cyanide + thiosulfate(2-) <=> proton + Sulfite + thiocyanate | cytosol | 2.8.1.1 | ECFRIK1990_RS22560 | -
Sulfate adenyltransferase | ATP + GTP + Water + sulfate => 5-adenylyl sulfate(2-) + GDP + hydrogenphosphate + Diphosphate | cytosol | 2.7.7.4 | (ECFRIK1990_RS19045 or WP_000372111.1) and ECFRIK1990_RS19040 | -
Taurine dioxygenase | 2-Oxoglutarate + O2 + Taurine => Aminoacetaldehyde + Carbon dioxide + proton + Sulfite + Succinate | cytosol | 1.14.11.17 | ECFRIK1990_RS02180 | -
FMN-dependent monooxygenase taurine | Reduced FMN + O2 + Taurine => Aminoacetaldehyde + FMN + Water + proton + Sulfite | cytosol | - | ECFRIK1990_RS05670 or WP_000055981.1 | -
AMP,sulfite:thioredoxin-disulfide oxidoreductase(adenosine-5-phosphosulfate-forming) | Water + Phosphoadenosine phosphosulfate + Reduced thioredoxin => AMP + 2 proton + hydrogenphosphate + Sulfite + Oxidized thioredoxin | cytosol | 1.8.4.10 | ECFRIK1990_RS19100 and unknown gene | -
Thioredoxin reductase (EC 1.8.1.9) | proton + Nicotinamide adenine dinucleotide phosphate - reduced + Oxidized thioredoxin <=> Nicotinamide adenine dinucleotide phosphate + Reduced thioredoxin | cytosol | 1.8.1.9 | WP_000537418.1 or ECFRIK1990_RS05240 | -

Genes: ECFRIK1990_RS20545, WP_001302355.1, WP_001068682.1, WP_000152320.1, ECFRIK1990_RS22350, WP_000032691.1, ECFRIK1990_RS19100, ECFRIK1990_RS02000, WP_001285914.1, ECFRIK1990_RS19045, WP_000372111.1, ECFRIK1990_RS19040, 1005478.3.3411_14.peg, 1005478.3.3412_15.peg, ECFRIK1990_RS02180, ECFRIK1990_RS05670, WP_000055981.1, ECFRIK1990_RS22560, WP_000537418.1, ECFRIK1990_RS05240, WP_000144581.1

Subsystem: Sulfur metabolism